One subsystem of Lactobacillus sp. UMNPBX18 (Tjmoutinho/Lactobacillus), a genome-scale metabolic model of Lactobacillus sp. UMNPBX18: 7 reactions and 4 genes.
The model file names no subsystems; reactions are grouped by the subsystem or pathway that their identifiers have in BiGG, VMH, KEGG or MetaCyc, so a group may be only a fragment of its pathway.

- ATP + L-Lysine + UDP-N-acetylmuramoyl-L-alanyl-D-glutamate ⇌ ADP + Phosphate + H+ + UDP-N-acetylmuramoyl-L-alanyl-D-glutamyl-L-lysine in the cytosol. UDP-N-acetylmuramoyl-L-alanyl-D-glutamate:L-lysine gamma-ligase (ADP-forming) (EC 6.3.2.7), encoded by 2042029_._3_._peg_._1733.
- H2O + Bactoprenyl diphosphate → Phosphate + 2 H+ + Undecaprenylphosphate in the cytosol. Undecaprenyl-diphosphate phosphohydrolase (EC 3.6.1.27), no gene assigned.
- Undecaprenylphosphate + UDPMurAc(oyl-L-Ala-D-gamma-Glu-L-Lys-D-Ala-D-Ala) ⇌ UMP + MurAc(oyl-L-Ala-D-gamma-Glu-L-Lys-D-Ala-D-Ala)-diphospho- undecaprenol in the cytosol. UDPMurAc(oyl-L-Ala-D-gamma-Glu-L-Lys-D-Ala-D-Ala):undecaprenyl-phosphate phospho-N-acetylmuramoyl-pentapeptide-transferase (EC 2.7.8.13), encoded by 2042029_._3_._peg_._1923.
- Undecaprenylphosphate + UDP-N-acetylmuramoyl-L-alanyl-D-glutamyl-6-carboxy-L-lysyl-D-alanyl- D-alanine ⇌ UMP + Undecaprenyl-diphospho-N-acetylmuramoyl-L-alanyl-D-glutamyl-meso-2-6-diaminopimeloyl-D-alanyl-D-alanine in the cytosol. UDP-N-acetylmuramoyl-L-alanyl-gamma-D-glutamyl-meso-2,6-diaminopimeloyl-D-alanyl-D-alanine:undecaprenyl-phosphate phospho-N-acetylmuramoyl-pentapeptide-transferase (EC 2.7.8.13), encoded by 2042029_._3_._peg_._1923.
- UDP-N-acetylglucosamine + Undecaprenyl-diphospho-N-acetylmuramoyl-L-alanyl-D-glutamyl-meso-2-6-diaminopimeloyl-D-alanyl-D-alanine ⇌ UDP + Undecaprenyl-diphospho-N-acetylmuramoyl--N-acetylglucosamine-L-ala-D-glu-meso-2-6-diaminopimeloyl-D-ala-D-ala in the cytosol. UDP-N-acetyl-D-glucosamine:undecaprenyl-diphospho-N-acetylmuramoyl-L-alanyl-gamma-D-glutamyl-meso-2,6-diaminopimeloyl-D-alanyl-D-alanine 4-beta-N-acetylglucosaminlytransferase (EC 2.4.1.227), encoded by 2042029_._3_._peg_._1926.
- UDP-N-acetylglucosamine + MurAc(oyl-L-Ala-D-gamma-Glu-L-Lys-D-Ala-D-Ala)-diphospho- undecaprenol ⇌ UDP + Undecaprenyl-diphospho-N-acetylmuramoyl-(N-acetylglucosamine)-L-alanyl-gamma-D-glutamyl-L-lysyl-D-alanyl-D-alanine in the cytosol. UDP-N-acetyl-D-glucosamine:N-acetyl-alpha-D-muramyl(oyl-L-Ala-gamma-D-Glu-L-Lys-D-Ala-D-Ala)-diphosphoundecaprenol 4-beta-N-acetylglucosaminlytransferase (EC 2.4.1.227), encoded by 2042029_._3_._peg_._1926.
- ATP + NH3 + Undecaprenyl-diphospho-N-acetylmuramoyl-(N-acetylglucosamine)-L-alanyl-gamma-D-glutamyl-L-lysyl-D-alanyl-D-alanine → ADP + Phosphate + H+ + Undecaprenyl-diphospho-N-acetylmuramoyl-(N-acetylglucosamine)-L-alanyl-D-isoglutaminyl-L-lysyl-D-alanyl-D-alanine in the cytosol. Undecaprenyl-diphospho-N-acetylmuramoyl-(N-acetylglucosamine)-L-alanyl-gamma-D-glutamyl-L-lysyl-D-alanyl-D-alanine:ammonia ligase (ADP-forming) (EC 6.3.5.-), encoded by 2042029_._3_._peg_._121.

Genes: 2042029_._3_._peg_._1926, 2042029_._3_._peg_._1923, 2042029_._3_._peg_._1733, 2042029_._3_._peg_._121

Subsystem: Peptidoglycan biosynthesis